AGORA2 Streptococcus agalactiae GB00965: Pyruvate metabolism
Organism: Streptococcus agalactiae GB00965
23 reactions and 37 genes.

reaction | equation | compartment | EC | gene rule | PMID
AACGLYDH: aldehyde dehydrogenase (aminoacetaldehyde, nad[c]) | Aminoacetaldehyde + H2O + NAD+ <-> Glycine + 2 H+ + NADH | cytosol | 1.2.1.3 | WP_000323650.1 | -
ACKr: acetate kinase | Acetate + ATP <-> Acetyl phosphate + ADP | cytosol | 2.7.2.1 | SAG0373_RS0105975 or WP_000047535.1 | -
PTAr: phosphotransacetylase | Acetyl-CoA + phosphate <-> Acetyl phosphate + CoA | cytosol | 2.3.1.8 | SAG0373_RS0104315 or WP_032455382.1 | -
ACTD: acetoin dehydrogenase | (R)-Acetoin + NAD+ -> Diacetyl + H+ + NADH | cytosol | 1.1.1.5 | SAG0373_RS0109880 | -
ACTNR: (R)-Acetoin racemase | (R)-Acetoin <-> (S)-Acetoin | cytosol | - | WP_000106179.1 or SAG0373_RS0108200 | -
ALCD19: alcohol dehydrogenase (glycerol) | D-Glyceraldehyde + H+ + NADH <-> Glycerol + NAD+ | cytosol | 1.1.1.1 | QOR44_RS07990 [WP_001200719.1] or SAG0373_RS0106565 or SAG0373_RS0106560 | -
LACL: S lactate acetaldehyde lyase formate forming | L-lactate -> Acetaldehyde + Formate | cytosol | - | SAG0373_RS0102460 | -
ACALD: acetaldehyde dehydrogenase (acetylating) | Acetaldehyde + CoA + NAD+ <-> Acetyl-CoA + H+ + NADH | cytosol | 1.2.1.10 | SAG0373_RS0106560 | -
ACCOACL: Acetyl-CoA:carbon-dioxide ligase (ADP-forming) | Acetyl-CoA + Carboxybiotin-carboxyl-carrier protein -> Holocarboxylase (biotin covalent bound to Lys residue of apoC) + Malonyl-CoA | cytosol | 6.4.1.2 | SAG0373_RS0103070 and SAG0373_RS0103075 | -
L_LACD: L-Lactate dehydrogenase, irreversible | 2 Ferricytochrome c + L-lactate -> 2 Ferrocytochrome C + 2 H+ + Pyruvate | cytosol | - | QOR44_RS04470 [WP_000127487.1] or WP_000197049.1 or SAG0373_RS0101695 or SAG0373_RS0105095 | -
ACHBS: 2-aceto-2-hydroxybutanoate synthase | 2-Oxobutanoate + H+ + Pyruvate -> (S)-2-Aceto-2-hydroxybutanoate + CO2 | cytosol | 2.2.1.6 | WP_000140346.1 | -
LDH_D: D-Lactate Dehydrogenase | D-lactate + NAD+ <-> H+ + NADH + Pyruvate | cytosol | 1.1.1.28 | SAG0373_RS0100235 or SAG0373_RS0100235 | -
PFL: pyruvate formate lyase | CoA + Pyruvate -> Acetyl-CoA + Formate | cytosol | 2.3.1.54 | (SAG0373_RS0104840 or SAG0373_RS0108435) or (SAG0373_RS0104810 or SAG0373_RS0105555) | -
L_LACD2: L-Lactate dehydrogenase (ubiquinone) | L-lactate + Ubiquinone-8 -> Pyruvate + Ubiquinol-8 | cytosol | 1.1.2.3 | QOR44_RS04470 [WP_000127487.1] or WP_000197049.1 or SAG0373_RS0101695 or SAG0373_RS0105095 | -
L_LACD3: L-Lactate dehydrogenase (menaquinone) | L-lactate + Menaquinone 8 -> Menaquinol 8 + Pyruvate | cytosol | 1.1.2.3 | SAG0373_RS0101695 or WP_000197049.1 or SAG0373_RS0105095 or QOR44_RS04470 [WP_000127487.1] | -
ME2: Malic Enzyme (NADP) | L-malate + NADP+ -> CO2 + NADPH + Pyruvate | cytosol | 1.1.1.40 | SAG0373_RS0107755 | -
PPCr: phosphoenolpyruvate carboxylase, reversible | H+ + Oxaloacetate + phosphate <-> CO2 + H2O + Phosphoenolpyruvate | cytosol | 4.1.1.31 | WP_000019267.1 or SAG0373_RS0101145 | -
DHAPT: Dihydroxyacetone phosphotransferase | glycerone + Phosphoenolpyruvate -> Dihydroxyacetone phosphate + Pyruvate | cytosol | 2.7.1.121 | SAG0373_RS0109360 or SAG0373_RS0109360 or SAG0373_RS0109355 or SAG0373_RS0109350 | -
PPIACPT: Pyrophosphate:acetate phosphotransferase | Acetate + Diphosphate -> Acetyl phosphate + phosphate | cytosol | - | SAG0373_RS0103775 or WP_000237848.1 or SAG0373_RS0103565 or arcC [WP_001074357.1] | -
D_LACD: D-Lactate dehydrogenase irreversible | 2 Ferricytochrome c + D-lactate -> 2 Ferrocytochrome C + 2 H+ + Pyruvate | cytosol | 1.1.2.4, 1.1.2.5 | SAG0373_RS0100235 | -
GLYOX: Hydroxyacylglutathione Hydrolase | H2O + (R)-S-lactoylglutathionate(1-) -> Reduced glutathione + H+ + D-lactate | cytosol | 3.1.2.6 | SAG0373_RS0109885 | -
LGTHL: Lactoylglutathione Lyase | Reduced glutathione + methylglyoxal -> (R)-S-lactoylglutathionate(1-) | cytosol | 4.4.1.5 | gloA [WP_001116199.1] or SAG0373_RS0108585 | -
LDH_D2: D-lactate dehydrogenase | D-lactate + Ubiquinone-8 -> Pyruvate + Ubiquinol-8 | cytosol | 1.1.2.4 | SAG0373_RS0100235 | -